Selenocompound metabolism in Gardnerella vaginalis
Subsystem of 2702.502 (emmamglass/bacterialvaginosis_interactions), a genome-scale metabolic model of Gardnerella vaginalis. It holds 4 reactions and 6 genes.
The model file names no subsystems; reactions are grouped by the subsystem or pathway that their identifiers have in BiGG, VMH, KEGG or MetaCyc, so a group may be only a fragment of its pathway.
The model names genes by KEGG entries, such as abq:ABAZ39_06030. These are probably homologs, not this organism's own genes.

reaction | equation | compartment | EC | gene rule | PMID
ATP:selenate adenylyltransferase | Selenate + ATP ⇌ PPi + Adenylylselenate | cytosol | 2.7.7.4 | abq:ABAZ39_06030 or gak:X907_0578 or bsym:CIT39_26695 or azt:TSH58p_03810 | -
5-methyltetrahydropteroyltri-L-glutamate:L-selenohomocysteine Se-methyltransferase | Selenohomocysteine + 5-Methyltetrahydropteroyltri-L-glutamate ⇌ Tetrahydropteroyltri-L-glutamate + Selenomethionine | cytosol | 2.1.1.13, 2.1.1.14 | gva:HMPREF0424_0934 | -
Hydrogen selenide:NADP+ oxidoreductase | Selenite + 3 NADPH + 4 H+ ⇌ Selenide + 3 H2O + 3 NADP | cytosol | 1.8.1.-, 1.8.1.9 | tsm:ASU32_13775 | -
methaneselenol:NADP+ oxidoreductase | Methylselenic acid + 2 NADPH + 3 H+ ⇌ Methaneselenol + 2 H2O + 2 NADP | cytosol | 1.8.1.9 | tsm:ASU32_13775 | -